UDP-N-acetyl-D-glucosamine biosynthesis II in an organism or community that the file does not name
Subsystem of output_orthofinder_from_HS (PaulineGHG/aucomana), a genome-scale metabolic model of an organism or community that the file does not name. It holds 4 reactions and 4 genes.

1. glucokinase
   D-glucopyranose + ATP → D-glucopyranose 6-phosphate + ADP + H+  (cytosol)
   Genes: SF2454

2. glucose-6-phosphate isomerase
   D-glucopyranose 6-phosphate ⇌ β-D-fructofuranose 6-phosphate  (cytosol)
   Genes: SF4180

3. glutamine-fructose-6-phosphate transaminase (isomerizing)
   β-D-fructofuranose 6-phosphate + L-glutamine ⇌ D-glucosamine 6-phosphate + L-glutamate  (cytosol)
   Genes: SF3809

4. UDP-N-acetylglucosamine diphosphorylase/glucosamine-1-phosphate N-acetyltransferase
   UTP + H+ + N-acetyl-α-D-glucosamine 1-phosphate → UDP-N-acetyl-α-D-glucosamine + diphosphate  (cytosol)
   Genes: SF3810

Genes: SF2454, SF3809, SF3810, SF4180